One subsystem of EMBL GEMs Clostridium botulinum A str ATCC 3502, a genome-scale metabolic model of Clostridium botulinum A str ATCC 3502: 13 reactions and 2 genes.
The model file names no subsystems; reactions are grouped by the subsystem or pathway that their identifiers have in BiGG, VMH, KEGG or MetaCyc, so a group may be only a fragment of its pathway.

- 3-Oxoadipate [extracellular space] ⇌ 3-Oxoadipate [periplasm]. 3OXOADPt LPAREN ex RPAREN, no gene assigned.
- 4-Hydroxybenzaldehyde [extracellular space] ⇌ 4-Hydroxybenzaldehyde [periplasm]. 4-hydroxybenzaldehyde transport via diffusion (extracellular to periplasm), encoded by YP_001255150.1.
- 4-Hydroxybenzoate [extracellular space] ⇌ 4-Hydroxybenzoate [periplasm]. 4-Hydroxybenzoate transport (extracellular), encoded by YP_001255150.1.
- Arsenate [extracellular space] ⇌ Arsenate [periplasm]. Arsenate transporter (extracellular to periplasm), encoded by YP_001255150.1.
- Benzaldehyde [periplasm] ⇌ Benzaldehyde [extracellular space]. Benzaldehyde transport via diffusion (Extra-organism to periplasm), encoded by YP_001255150.1.
- Fe-enterobactin [extracellular space] + H+ [periplasm] → H+ [cytosol] + Fe-enterobactin [periplasm]. Fe-enterobactin transport via ton system (extracellular), no gene assigned.
- Guanine [extracellular space] ⇌ Guanine [periplasm]. Guanine transport via diffusion (extracellular to periplasm), encoded by YP_001255150.1.
- 4-Hydroxyphenylacetate [extracellular space] ⇌ 4-Hydroxyphenylacetate [periplasm]. 4-hydroxyphenylacetate transport via diffusion (extracellular to periplasm), encoded by YP_001254507.1.
- Maltose [extracellular space] → Maltose [periplasm]. MaltoseMaltotriose transport via diffusion (extracellular to periplasm) irreversible, no gene assigned.
- Oxalate [extracellular space] ⇌ Oxalate [periplasm]. Oxalate:Formate antiporter (extracellular to periplasm), encoded by YP_001255150.1.
- Protoheme [periplasm] → Protoheme [extracellular space]. Protoheme transport irreversible out via diffusion (periplasm to extracellular), no gene assigned.
- H+ [periplasm] + Salmochelin-S4-Fe-III [extracellular space] → H+ [cytosol] + Salmochelin-S4-Fe-III [periplasm]. Salmochelin S4 Fe III transport via ton system extracellular, no gene assigned.
- Toluene [extracellular space] ⇌ Toluene [periplasm]. Toluene  outer membrane porin transport, encoded by YP_001255150.1.

Genes: YP_001255150.1, YP_001254507.1

Subsystem: Transport, Outer Membrane